One subsystem of 382_genome (pavan-kumar-s/community_modelling), a genome-scale metabolic model of an organism or community that the file does not name: 6 reactions and 2 genes.

reaction | equation | compartment | EC | gene rule | PMID
Dodecanoyl-[acyl-carrier-protein] hydrolase | H2O + Dodecanoyl-ACP → H+ + ACP + ddca | cytosol | 3.1.2.14 | NODE_1_3811173_3810550 or NODE_1_3801730_3799229 | -
fatty-acyl-ACP hydrolase | H2O + Decanoyl-ACP → H+ + ACP + Decanoate | cytosol | 3.1.2.14 | NODE_1_3811173_3810550 | -
fatty-acyl-ACP hydrolase | H2O + Myristoyl-ACP → H+ + ACP + Myristic acid | cytosol | 3.1.2.14 | NODE_1_3811173_3810550 | -
fatty-acyl-ACP hydrolase | H2O + Octanoyl-ACP → H+ + ACP + octanoate | cytosol | 3.1.2.14 | NODE_1_3811173_3810550 | -
fatty-acyl-ACP hydrolase | H2O + Octadecanoyl-ACP → H+ + ACP + ocdca | cytosol | 3.1.2.14 | NODE_1_3811173_3810550 | -
RXN-9548 | H2O + Stearoyl-[acyl-carrier protein] → H+ + ACP + ocdca | cytosol | 3.1.2.14 | NODE_1_3811173_3810550 | -

Genes: NODE_1_3811173_3810550, NODE_1_3801730_3799229

Subsystem: mycobacterial sulfolipid biosynthesis